Glycolysis / Gluconeogenesis - Acinetobacter baumannii AB307-0294
KEGG pathway abb00010
Organism: Acinetobacter baumannii AB307-0294 (Prokaryotes > Bacteria > other Gammaproteobacteria > Acinetobacter)
The steps and any description are KEGG's general ones. This genome's genes are matched to them by orthology.
Class: Metabolism > Carbohydrate metabolism

## Gluconeogenesis, oxaloacetate => fructose-6P (module M00003, complete in this genome)
Step 1: Oxaloacetate => Phosphoenolpyruvate. GTP + Oxaloacetate <=> GDP + Phosphoenolpyruvate + CO2 (R00431, EC 4.1.1.32). Catalysed by phosphoenolpyruvate carboxykinase (GTP): pckG (ABBFA_00799). Alternatively: ITP + Oxaloacetate <=> IDP + Phosphoenolpyruvate + CO2 (R00726, EC 4.1.1.32). Catalysed by phosphoenolpyruvate carboxykinase (GTP): pckG.
Step 2: Phosphoenolpyruvate <=> 2-Phospho-D-glycerate. 2-Phospho-D-glycerate <=> Phosphoenolpyruvate + H2O (R00658, EC 4.2.1.11). Catalysed by enolase 1/2/3: eno (ABBFA_01539).
Step 3: 2-Phospho-D-glycerate <=> 3-Phospho-D-glycerate (R01518, EC 5.4.2.12). Catalysed by 2,3-bisphosphoglycerate-independent phosphoglycerate mutase: gpmI (ABBFA_03273).
Step 4: 3-Phospho-D-glycerate <=> 3-Phospho-D-glyceroyl phosphate. ATP + 3-Phospho-D-glycerate <=> ADP + 3-Phospho-D-glyceroyl phosphate (R01512, EC 2.7.2.3). Catalysed by phosphoglycerate kinase: pgk (ABBFA_01909).
Step 5: 3-Phospho-D-glyceroyl phosphate <=> D-Glyceraldehyde 3-phosphate. D-Glyceraldehyde 3-phosphate + Orthophosphate + NAD+ <=> 3-Phospho-D-glyceroyl phosphate + NADH + H+ (R01061, EC 1.2.1.12). Catalysed by glyceraldehyde 3-phosphate dehydrogenase (phosphorylating): gap (ABBFA_00935), epd (ABBFA_02370).
Step 6: D-Glyceraldehyde 3-phosphate <=> Glycerone phosphate (R01015, EC 5.3.1.1). Catalysed by triosephosphate isomerase (TIM): tpiA (ABBFA_03178).
Step 7: Glycerone phosphate + D-Glyceraldehyde 3-phosphate <=> D-Fructose 1,6-bisphosphate. D-Fructose 1,6-bisphosphate <=> Glycerone phosphate + D-Glyceraldehyde 3-phosphate (R01068, EC 4.1.2.13). Catalysed by fructose-bisphosphate aldolase, class II: fbaA (ABBFA_01907).
Step 8: D-Fructose 1,6-bisphosphate => D-Fructose 6-phosphate. D-Fructose 1,6-bisphosphate + H2O <=> D-Fructose 6-phosphate + Orthophosphate (R00762, EC 3.1.3.11). Catalysed by fructose-1,6-bisphosphatase I: fbp_1 (ABBFA_00875).

## Pyruvate oxidation, pyruvate => acetyl-CoA (module M00307, complete in this genome)
Step 1: Pyruvate + Thiamin diphosphate => 2-(alpha-Hydroxyethyl)thiamine diphosphate. Pyruvate + Thiamin diphosphate <=> 2-(alpha-Hydroxyethyl)thiamine diphosphate + CO2 (R00014, EC 1.2.4.1). Catalysed by pyruvate dehydrogenase E1 component: aceE (ABBFA_00151).
Step 2: 2-(alpha-Hydroxyethyl)thiamine diphosphate + Enzyme N6-(lipoyl)lysine <=> [Dihydrolipoyllysine-residue acetyltransferase] S-acetyldihydrolipoyllysine + Thiamin diphosphate (R03270, EC 1.2.4.1). Catalysed by pyruvate dehydrogenase E1 component: aceE.
Step 3: [Dihydrolipoyllysine-residue acetyltransferase] S-acetyldihydrolipoyllysine <=> Acetyl-CoA + Enzyme N6-(dihydrolipoyl)lysine. Acetyl-CoA + Enzyme N6-(dihydrolipoyl)lysine <=> CoA + [Dihydrolipoyllysine-residue acetyltransferase] S-acetyldihydrolipoyllysine (R02569, EC 2.3.1.12). Catalysed by pyruvate dehydrogenase E2 component (dihydrolipoyllysine-residue acetyltransferase): ABBFA_00152, pdhC (ABBFA_01769).
Alternative to steps 1-3: Pyruvate => Acetyl-CoA. Pyruvate + CoA + NAD+ <=> Acetyl-CoA + CO2 + NADH + H+ (R00209, EC 1.2.1.104). Catalysed by pyruvate dehydrogenase E1 component: aceE; dihydrolipoyl dehydrogenase: pdhD (ABBFA_00533), lpdG (ABBFA_00762), ABBFA_01768; pyruvate dehydrogenase E2 component (dihydrolipoyllysine-residue acetyltransferase): ABBFA_00152, pdhC.
Step 4: Enzyme N6-(dihydrolipoyl)lysine <=> Enzyme N6-(lipoyl)lysine. Enzyme N6-(dihydrolipoyl)lysine + NAD+ <=> Enzyme N6-(lipoyl)lysine + NADH + H+ (R07618, EC 1.8.1.4). Catalysed by dihydrolipoyl dehydrogenase: pdhD, lpdG, ABBFA_01768.

## Further reactions
alpha-D-Glucose 6-phosphate <=> D-Fructose 6-phosphate (R13199, EC 5.3.1.9). Catalysed by glucose-6-phosphate isomerase: gpi (ABBFA_03415).
alpha-D-Glucose <=> beta-D-Glucose (R01602, EC 5.1.3.3). Catalysed by aldose 1-epimerase: mro (ABBFA_02622).
alpha-D-Glucose 6-phosphate <=> beta-D-Glucose 6-phosphate (R02739, EC 5.3.1.9). Catalysed by glucose-6-phosphate isomerase: gpi.
alpha-D-Glucose 6-phosphate <=> beta-D-Fructose 6-phosphate (R02740, EC 5.3.1.9). Catalysed by glucose-6-phosphate isomerase: gpi.
D-Glyceraldehyde 3-phosphate => 3-Phospho-D-glycerate. D-Glyceraldehyde 3-phosphate + NADP+ + H2O <=> 3-Phospho-D-glycerate + NADPH + H+ (R01058, EC 1.2.1.9). Catalysed by glyceraldehyde-3-phosphate dehydrogenase (NADP+): gapN (ABBFA_03020).
Pyruvate <=> Phosphoenolpyruvate. ATP + Pyruvate + H2O <=> AMP + Phosphoenolpyruvate + Orthophosphate (R00199, EC 2.7.9.2). Catalysed by pyruvate, water dikinase: ppsA (ABBFA_01281).
Acetate => Acetyl-CoA. ATP + Acetate + CoA <=> AMP + Diphosphate + Acetyl-CoA (R00235, EC 6.2.1.1). Catalysed by acetyl-CoA synthetase: acsA_1 (ABBFA_00171), acsA_2 (ABBFA_01300), acsA_3 (ABBFA_03383).
Acetaldehyde <=> Acetate. Acetaldehyde + NADP+ + H2O <=> Acetate + NADPH + H+ (R00711, EC 1.2.1.-). Catalysed by aldehyde dehydrogenase: acoD (ABBFA_01344).
Ethanol <=> Acetaldehyde. Ethanol + NADP+ <=> Acetaldehyde + NADPH + H+ (R00746, EC 1.1.1.2). Catalysed by alcohol/geraniol dehydrogenase (NADP+): ahr (ABBFA_00042).
Ethanol <=> Acetaldehyde. Ethanol + NAD+ <=> Acetaldehyde + NADH + H+ (R00754, EC 1.1.1.1). Catalysed by S-(hydroxymethyl)glutathione dehydrogenase / alcohol dehydrogenase: frmA (ABBFA_01698); alcohol dehydrogenase: dhaT_2 (ABBFA_01347).
D-Glucose 1-phosphate <=> alpha-D-Glucose 6-phosphate (R00959, EC 5.4.2.2). Catalysed by phosphomannomutase / phosphoglucomutase: algC_1 (ABBFA_02705).

## Modules complete in this genome
Gluconeogenesis, oxaloacetate => fructose-6P (M00003)
Pyruvate oxidation, pyruvate => acetyl-CoA (M00307)
